One subsystem of iVcul (maureencarey/paradigm), a genome-scale metabolic model of an organism or community that the file does not name: 20 reactions and 4 genes.
The model file names no subsystems; reactions are grouped by the subsystem or pathway that their identifiers have in BiGG, VMH, KEGG or MetaCyc, so a group may be only a fragment of its pathway.

reaction | equation | compartment | EC | gene rule | PMID
Acetate-CoA ligase (ADP-forming) | ATP + CoA + Propionate (n-C3:0) → ADP + Phosphate + Propanoyl-CoA | cytoplasm | 6.2.1.13 | - | -
L-fucose isomerase | D Arabinose → D-Ribulose | cytoplasm | 5.3.1.3 | - | -
Glycerol-3-phosphate dehydrogenase (NADP) | Glycerol 3-phosphate + NADP+ → Dihydroxyacetone phosphate + H+ + NADPH | cytoplasm | 1.1.1.94 | - | -
Hexokinase (D-fructose:ATP) | ATP + D-Fructose → ADP + D-Fructose 6-phosphate + H+ | cytoplasm | 2.7.1.1, 2.7.1.4 | - | -
Phosphofructokinase | ATP + D-Tagatose 6-phosphate → ADP + H+ + D-Tagatose 1,6-biphosphate | cytoplasm | 2.7.1.144, 2.7.1.11, 2.7.1.56 | - | -
2,5-diketo-D-gluconate reductase | 2,5-diketo-D-gluconate + H+ + NADPH → 2-Dehydro-L-gulonate + NADP+ | cytoplasm | - | - | -
Hexokinase (D-mannose:ATP) | ATP + D-Mannose → ADP + H+ + D-Mannose 6-phosphate | cytoplasm | 2.7.1.1, 2.7.1.7 | - | -
Mannose-6-phosphate isomerase | D-Mannose 6-phosphate → D-Fructose 6-phosphate | cytoplasm | 5.3.1.8 | - | -
Alcohol dehydrogenase (glycerol) | D-Glyceraldehyde + H+ + NADH → Glycerol + NAD+ | cytoplasm | 1.1.1.21, 1.1.1.72 | - | -
Phosphoglucomutase | D-Glucose 1-phosphate → D-Glucose 6-phosphate | cytoplasm | 5.4.2.5, 5.4.2.8, 5.4.2.2 | - | -
Alpha,alpha-trehalose-phosphate synthase (UDP-forming) | D-Glucose 6-phosphate + UDPglucose → H+ + Alpha,alpha'-Trehalose 6-phosphate + UDP | cytoplasm | 2.4.1.15 | - | -
Trehalose-phosphatase | H2O + Alpha,alpha'-Trehalose 6-phosphate → Phosphate + Trehalose | cytoplasm | 3.1.3.12 | - | -
Alpha,alpha-trehalase | H2O + Trehalose → 2 D-Glucose | cytoplasm | 3.2.1.28 | VCUG_00959 or VCUG_00974 | -
Phosphomannomutase | D-Mannose 1-phosphate → D-Mannose 6-phosphate | cytoplasm | 5.4.2.8 | - | -
Allose 6-phosphate isomerase | D-Allose 6-phosphate → Allulose 6-phosphate | cytoplasm | 5.3.1.6 | VCUG_00020 | -
Galactokinase | ATP + D-Galactose → ADP + Alpha-D-Galactose 1-phosphate + H+ | cytoplasm | 2.7.1.6 | VCUG_01609 | -
Allantoate amidohydrolase | Allantoate + 2 H2O + 2 H+ → CO2 + 2 Ammonium + (-)-Ureidoglycolate | cytoplasm | 3.5.3.9 | - | -
Phosphopentomutase 2 (deoxyribose) | 2-Deoxy-D-ribose 1-phosphate → 2-Deoxy-D-ribose 5-phosphate | cytoplasm | 5.4.2.7 | - | -
Deoxyribose-phosphate aldolase | 2-Deoxy-D-ribose 5-phosphate → Acetaldehyde + Glyceraldehyde 3-phosphate | cytoplasm | 4.1.2.4 | - | -
Tartronate semialdehyde reductase | 2-Hydroxy-3-oxopropanoate + H+ + NADH → (R)-Glycerate + NAD+ | cytoplasm | 1.1.1.60 | - | -

Genes: VCUG_00020, VCUG_00959, VCUG_00974, VCUG_01609

Subsystem: Alternate Carbon Metabolism